TRUNC_070 (petemeng/metagenomics-best-practices): fatty acid biosynthesis initiation I
Organism: an organism or community that the file does not name
13 reactions and 10 genes.

1. Acetyl-CoA carbon-dioxide ligase (rxn05321_c0), EC 2.1.3.15
   Acetyl-CoA + carboxybiotin -> Malonyl-CoA + BIOT  (cytosol)
   Genes: TRUNC_070__k141_21507_15

2. Malonyl-CoA:[acyl-carrier-protein] S-malonyltransferase (rxn05465_c0), EC 2.3.1.85, 2.3.1.86
   Malonyl-CoA + ACP -> CoA + Malonyl-acyl-carrierprotein-  (cytosol)
   Genes: TRUNC_070__k141_30242_2 or TRUNC_070__k141_31794_20 or TRUNC_070__k141_45374_16 or TRUNC_070__k141_45374_28 or TRUNC_070__k141_56029_38

3. Octanoyl-[acyl-carrier protein]:malonyl-[acyl-carrier-protein] C-acyltransferase (decarboxylating) (rxn05343_c0), EC 2.3.1.179, 2.3.1.41
   H+ + Octanoyl-ACP + Malonyl-acyl-carrierprotein- -> CO2 + 3-oxodecanoyl-acp + ACP  (cytosol)
   Genes: TRUNC_070__k141_30242_2 or TRUNC_070__k141_31794_20 or TRUNC_070__k141_45374_15 or TRUNC_070__k141_45374_20 or TRUNC_070__k141_45374_28 or TRUNC_070__k141_50134_136 or TRUNC_070__k141_56029_38

4. acetyl-CoA:[acyl-carrier-protein] S-acetyltransferase (rxn05349_c0), EC 2.3.1.180
   Acetyl-CoA + ACP <-> CoA + Acetyl-ACP  (cytosol)
   Genes: TRUNC_070__k141_30242_2 or TRUNC_070__k141_31794_20 or TRUNC_070__k141_45374_15 or TRUNC_070__k141_45374_28 or TRUNC_070__k141_56029_38

5. Acyl-[acyl-carrier-protein]:malonyl-[acyl-carrier-protein] C-acyltransferase (decarboxylating) (rxn05347_c0), EC 2.3.1.179, 2.3.1.41
   H+ + Malonyl-acyl-carrierprotein- + Acetyl-ACP -> CO2 + Acetoacetyl-ACP + ACP  (cytosol)
   Genes: TRUNC_070__k141_30242_2 or TRUNC_070__k141_31794_20 or TRUNC_070__k141_45374_15 or TRUNC_070__k141_45374_20 or TRUNC_070__k141_45374_28 or TRUNC_070__k141_50134_136 or TRUNC_070__k141_56029_38

6. Tetradecanoyl-[acyl-carrier protein]:malonyl-[acyl-carrier-protein] C-acyltransferase (decarboxylating) (rxn05344_c0), EC 2.3.1.179, 2.3.1.41
   H+ + Myristoyl-ACP + Malonyl-acyl-carrierprotein- -> CO2 + 3-oxohexadecanoyl-acp + ACP  (cytosol)
   Genes: TRUNC_070__k141_30242_2 or TRUNC_070__k141_31794_20 or TRUNC_070__k141_45374_15 or TRUNC_070__k141_45374_20 or TRUNC_070__k141_45374_28 or TRUNC_070__k141_50134_136 or TRUNC_070__k141_56029_38

7. dodecanoyl-[acyl-carrier-protein]:malonyl-[acyl-carrier-protein] C-acyltransferase (decarboxylating) (rxn05345_c0), EC 2.3.1.179, 2.3.1.41
   H+ + Dodecanoyl-ACP + Malonyl-acyl-carrierprotein- -> CO2 + 3-oxotetradecanoyl-acp + ACP  (cytosol)
   Genes: TRUNC_070__k141_30242_2 or TRUNC_070__k141_31794_20 or TRUNC_070__k141_45374_15 or TRUNC_070__k141_45374_20 or TRUNC_070__k141_45374_28 or TRUNC_070__k141_50134_136 or TRUNC_070__k141_56029_38

8. butyryl-[acyl-carrier protein]:malonyl-[acyl-carrier-protein] C-acyltransferase (decarboxylating) (rxn05346_c0), EC 2.3.1.179, 2.3.1.41
   H+ + Butyryl-ACP + Malonyl-acyl-carrierprotein- -> CO2 + 3-Oxohexanoyl-[acp] + ACP  (cytosol)
   Genes: TRUNC_070__k141_30242_2 or TRUNC_070__k141_31794_20 or TRUNC_070__k141_45374_15 or TRUNC_070__k141_45374_20 or TRUNC_070__k141_45374_28 or TRUNC_070__k141_50134_136 or TRUNC_070__k141_56029_38

9. Decanoyl-[acyl-carrier protein]:malonyl-[acyl-carrier-protein] C-acyltransferase (decarboxylating) (rxn05348_c0), EC 2.3.1.179, 2.3.1.41
   H+ + Decanoyl-ACP + Malonyl-acyl-carrierprotein- -> CO2 + 3-oxododecanoyl-acp + ACP  (cytosol)
   Genes: TRUNC_070__k141_30242_2 or TRUNC_070__k141_31794_20 or TRUNC_070__k141_45374_15 or TRUNC_070__k141_45374_20 or TRUNC_070__k141_45374_28 or TRUNC_070__k141_50134_136 or TRUNC_070__k141_56029_38

10. hexanoyl-[acyl-carrier protein]:malonyl-[acyl-carrier-protein] C-acyltransferase (decarboxylating) (rxn05350_c0), EC 2.3.1.179, 2.3.1.41
   H+ + Hexanoyl-ACP + Malonyl-acyl-carrierprotein- -> CO2 + 3-oxooctanoyl-acp + ACP  (cytosol)
   Genes: TRUNC_070__k141_30242_2 or TRUNC_070__k141_31794_20 or TRUNC_070__k141_45374_15 or TRUNC_070__k141_45374_20 or TRUNC_070__k141_45374_28 or TRUNC_070__k141_50134_136 or TRUNC_070__k141_56029_38

11. beta-ketoacyl-ACP synthase (2) (rxn08766_c0), EC 2.3.1.180
   H+ + Acetyl-CoA + Malonyl-acyl-carrierprotein- -> CO2 + CoA + Acetoacetyl-ACP  (cytosol)
   Genes: TRUNC_070__k141_45374_15

12. Acetyl-CoA:carbon-dioxide ligase (ADP-forming) (rxn06673_c0), EC 2.1.3.15
   Acetyl-CoA + Carboxybiotin-carboxyl-carrier protein -> Malonyl-CoA + Holo-[carboxylase]  (cytosol)
   Genes: TRUNC_070__k141_21507_15

13. dTDP-4-amino-4,6-dideoxy-D-glucose acetyltransferase (rxn11409_c0), EC 4.6.1.12
   Acetyl-CoA + dTDP-4-amino-4,6-dideoxy-D-galactose -> H+ + CoA + dTDP-4-acetamido-4,6-dideoxy-D-galactose  (cytosol)
   Genes: TRUNC_070__k141_45374_16 or TRUNC_070__k141_50134_122

Genes: TRUNC_070__k141_21507_15, TRUNC_070__k141_30242_2, TRUNC_070__k141_31794_20, TRUNC_070__k141_45374_15, TRUNC_070__k141_45374_20, TRUNC_070__k141_45374_28, TRUNC_070__k141_50134_136, TRUNC_070__k141_56029_38, TRUNC_070__k141_45374_16, TRUNC_070__k141_50134_122